Vitamin B6 metabolism in Gardnerella vaginalis
Subsystem of 2702.478 (emmamglass/bacterialvaginosis_interactions), a genome-scale metabolic model of Gardnerella vaginalis. It holds 4 reactions and 2 genes.
The model file names no subsystems; reactions are grouped by the subsystem or pathway that their identifiers have in BiGG, VMH, KEGG or MetaCyc, so a group may be only a fragment of its pathway.
The model names genes by KEGG entries, such as gvh:HMPREF9231_0704. These are probably homologs, not this organism's own genes.

- 4-(Phosphonooxy)-threonine + H2O -> 4-Hydroxy-L-threonine + Phosphate in the cytosol. O-Phospho-4-hydroxy-L-threonine phospho-lyase (adding water) (EC 4.2.3.1), encoded by gvh:HMPREF9231_0704.
- Pyridoxol + NADP <-> Pyridoxal + NADPH + H+ in the cytosol. PYRIDOXINE-4-DEHYDROGENASE-RXN (EC 1.1.1.65), encoded by gvg:HMPREF0421_20336.
- ATP + Pyridoxal <-> ADP + Pyridoxal phosphate + H+ in the cytosol. ATP:pyridoxal 5'-phosphotransferase (EC 2.7.1.35), no gene assigned.
- L-Glutamine + Glyceraldehyde3-phosphate + D-Ribulose5-phosphate -> Pyridoxal phosphate + 3 H2O + Phosphate + L-Glutamate + H+ in the cytosol. Pyridoxal 5-Phosphate Synthase, no gene assigned.